AGORA 1.03 Anaerostipes sp. 3_2_56FAA: Inositol phosphate metabolism
Organism: Anaerostipes sp. 3_2_56FAA
7 reactions and 16 genes.

1. inositol 2 dehydrogenase (INS2D), EC 1.1.1.18
   myo-inositol + NAD+ => 2-Inosose + H+ + NADH  (cytosol)
   Genes: (665937.3.peg.2152 and 665937.3.peg.2153) or 665937.3.peg.2636 or 665937.3.peg.2923 or 665937.3.peg.566 or 665937.3.peg.909 or 665937.3.peg.955

2. 2-Inosose dehydratase (2INSD), EC 4.2.1.44
   2-Inosose => D-2,3-Diketo 4-deoxy-epi-inositol + H2O  (cytosol)
   Genes: 665937.3.peg.2154 or 665937.3.peg.3053 or 665937.3.peg.562 or 665937.3.peg.906

3. D-2,3-Diketo 4-deoxy-epi-inositol dehydratase (DKDID), EC 3.7.1
   D-2,3-Diketo 4-deoxy-epi-inositol + H2O => 2-deoxy-5-keto-D-gluconic acid + H+  (cytosol)
   Genes: 665937.3.peg.852

4. 5-deoxy-glucuronate isomerase (EC 5.3.1.-) (5DGCLURI)
   5-Deoxy glucuronic acid <=> 2-deoxy-5-keto-D-gluconic acid  (cytosol)
   Genes: 665937.3.peg.2052 or 665937.3.peg.851

5. 2-Deoxy-5-Keto-D-gluconate kinase (D5KGK), EC 2.7.1.92
   ATP + 2-deoxy-5-keto-D-gluconic acid => ADP + 6-phosphonato-5-dehydro-2-deoxy-D-gluconate(3-) + H+  (cytosol)
   Genes: 665937.3.peg.2052 and 665937.3.peg.851 and 665937.3.peg.853

6. 2-Deoxy-5-keto-D-gluconate 6-phosphate aldolase (D5KGPA), EC 4.1.2.29
   6-phosphonato-5-dehydro-2-deoxy-D-gluconate(3-) => Dihydroxyacetone phosphate + 3-oxopropanoate  (cytosol)
   Genes: 665937.3.peg.911

7. D-2,3-Dikety 4-deoxy-epi-inisitol dehydratase (DKDID2)
   D-2,3-Diketo 4-deoxy-epi-inositol + H2O => 5-Deoxy glucuronic acid + H+  (cytosol)
   Genes: 665937.3.peg.852